Cholesterol metabolism in Escherichia coli HM46
Subsystem of AGORA2 Escherichia coli HM46, a genome-scale metabolic model of Escherichia coli HM46, version 2.01. It holds 4 reactions and 3 genes.

1. Dimethylallyltranstransferase, EC 2.5.1.1
   Dimethylallyl diphosphate + Isopentenyl diphosphate -> Geranyl diphosphate + Diphosphate  (cytosol)
   Genes: HM46_RS06935 and unknown gene and HM46_RS05545 and unknown gene

2. Geranyltranstransferase, EC 2.5.1.10
   Geranyl diphosphate + Isopentenyl diphosphate -> Farnesyl diphosphate + Diphosphate  (cytosol)
   Genes: (unknown gene and HM46_RS05545 and unknown gene and HM46_RS06935) or HM46_RS06935

3. Farnesyltranstransferase, EC 2.5.1.29
   Farnesyl diphosphate + Isopentenyl diphosphate -> 2-trans,6-trans,10-trans-geranylgeranyl diphosphate(3-) + Diphosphate  (cytosol)
   Genes: HM46_RS05545

4. Farnesyltranstransferase (Trans, Trans, Cis-Geranylgeranyl Diphosphate-Generating), EC 2.5.1.-
   Farnesyl diphosphate + Isopentenyl diphosphate -> Diphosphate + trans,trans,cis-Geranylgeranyl diphosphate  (cytosol)
   Genes: HM46_RS00160

Genes: HM46_RS06935, HM46_RS05545, HM46_RS00160